One subsystem of 165186.0 (lanl/friendlyNets), a genome-scale metabolic model of uncultured Ruminococcus sp.: 5 reactions and 3 genes.
The model file names no subsystems; reactions are grouped by the subsystem or pathway that their identifiers have in BiGG, VMH, KEGG or MetaCyc, so a group may be only a fragment of its pathway.

1. sn-Glycero-3-phosphocholine glycerophosphohydrolase, EC 3.1.4.2, 3.1.4.46
   Glycerophosphocholine + H2O -> Choline + H+ + Glycerol-3-phosphate  (cytosol)
   Genes: SCI41230.1

2. sn-Glycerol-3-phosphate:NADP+ 2-oxidoreductase, EC 1.1.1.94
   NADP + Glycerol-3-phosphate <-> NADPH + H+ + Glycerone-phosphate  (cytosol)
   Genes: SCI90100.1 or SCI26230.1

3. sn-Glycerol-3-phosphate:NAD+ 2-oxidoreductase, EC 1.1.1.8, 1.1.1.94
   NAD + Glycerol-3-phosphate <-> NADH + H+ + Glycerone-phosphate  (cytosol)
   Genes: SCI90100.1 or SCI26230.1

4. CTP:sn-glycerol-3-phosphate cytidylyltransferase, EC 2.7.7.39
   CTP + Glycerol-3-phosphate -> PPi + CDPglycerol  (cytosol)

5. sn-Glycero-3-phosphoethanolamine glycerophosphohydrolase, EC 3.1.4.2, 3.1.4.46
   H2O + Glycerophosphoethanolamine -> Aminoethanol + H+ + Glycerol-3-phosphate  (cytosol)
   Genes: SCI41230.1

Genes: SCI90100.1, SCI26230.1, SCI41230.1

Subsystem: Glycerophospholipid metabolism